A KEGG organism pathway
Organism: Bacillus sp. FJAT-18017 (Prokaryotes > Bacteria > Bacilli > Bacillus)
Genes are placed on KEGG's reference pathway by orthology. The organism may not use every step.
Only part of this genome's gene assignments is listed here.

Genes:
flgG (AM500_22750): flagellar hook protein FlgE [K02390]
flhA (AM500_22560): flagellar biosynthesis protein FlhA [K02400]
AM500_22565: flagellar biosynthesis protein FlhB [K02401]
AM500_22610: hypothetical protein [K02409]
fliI (AM500_22595): flagellum-specific ATP synthase [K02412; EC 7.4.2.8]
AM500_22760: hypothetical protein [K02414]
AM500_22650: flagellar biosynthesis protein FliS [K02422]

Name of this pathway: Flagellar assembly - Bacillus sp. FJAT-18017
KEGG pathway bacf02040
Class: Cellular Processes > Cell motility
